One subsystem of AGORA2 Streptococcus pneumoniae 5652 06, a genome-scale metabolic model of Streptococcus pneumoniae 5652 06, version 2.01: 5 reactions and 5 genes.

1. Hydroxymethylglutaryl CoA synthase, EC 2.3.3.10
   CoA + H+ + Hydroxymethylglutaryl-CoA <=> Acetoacetyl-CoA + Acetyl-CoA + H2O  (cytosol)
   Genes: CN29_RS10785

2. Mevalonate Kinase (ATP) Cytosol
   ATP + (R)-mevalonate => (R)-5-phosphonatomevalonate(3-) + ADP + H+  (cytosol)
   Genes: CN29_RS04990

3. Phosphomevalonate Kinase, Cytosol
   (R)-5-phosphonatomevalonate(3-) + ATP => (R)-5-Diphosphomevalonate + ADP  (cytosol)
   Genes: CN29_RS05000

4. Diphosphomevalonate Decarboxylase, Cytosol
   (R)-5-Diphosphomevalonate + ATP => ADP + CO2 + Isopentenyl diphosphate + phosphate  (cytosol)
   Genes: CN29_RS04995

5. Isopentenyl-Diphosphate D-Isomerase, EC 5.3.3.2
   Isopentenyl diphosphate <=> Dimethylallyl diphosphate  (cytosol)
   Genes: CN29_RS05005

Subsystem: Squalene and cholesterol synthesis